One subsystem of model_1 (rafaefarrukh/BSc_Thesis), a genome-scale metabolic model of an organism or community that the file does not name: 3 reactions and 2 genes.
The model file names no subsystems; reactions are grouped by the subsystem or pathway that their identifiers have in BiGG, VMH, KEGG or MetaCyc, so a group may be only a fragment of its pathway.

reaction | equation | compartment | EC | gene rule | PMID
A6PAG | ATP + D-Galactose → ADP + D-Galactose 6-phosphate + H+ | cytosol | - | BHNFPM_03981 | -
A6PAG2 | ATP + Beta D-Galactose → ADP + D-Galactose 6-phosphate + H+ | cytosol | - | BHNFPM_03981 | -
D Fructose 1 phosphate D glyceraldehyde 3 phosphate lyase | D-Fructose 1-phosphate ⇌ Dihydroxyacetone phosphate + D-Glyceraldehyde | cytosol | 4.1.2.13 | BHNFPM_04177 | -

Genes: BHNFPM_03981, BHNFPM_04177

Subsystem: Fructose and mannose metabolism